Lreu_LR11 (Lactobacillus_reuteri_MM41A_GEM): Anaplerotic Reactions
Organism: Limosilactobacillus reuteri
5 reactions and 9 genes.
The model file names no subsystems; reactions are grouped by the subsystem or pathway that their identifiers have in BiGG, VMH, KEGG or MetaCyc, so a group may be only a fragment of its pathway.

1. Malic enzyme (NAD) (ME1), EC 1.1.1.38, 1.1.1.39
   L-Malate + NAD+ → CO2 + NADH + Pyruvate  (cytosol)
   Genes: DKZ30_07660 or DKZ30_07630

2. Malic enzyme (NADP) (ME2), EC 1.1.1.40
   L-Malate + NADP+ → CO2 + NADPH + Pyruvate  (cytosol)
   Genes: DKZ30_07630

3. Inorganic diphosphatase (PPA), EC 3.6.1.1
   H2O + Diphosphate → H+ + 2 Phosphate  (cytosol)
   Genes: DKZ30_00605 or (DKZ30_06395 or b2744_missing or b4226_missing)

4. Inorganic triphosphatase (PPA2), EC 3.6.1.25
   H2O + Inorganic triphosphate → H+ + Phosphate + Diphosphate  (cytosol)
   Genes: (DKZ30_06395 or b2744_missing) or (lp_0841_missing or DKZ30_06395 or DKZ30_03255)

5. phosphoenolpyruvate carboxykinase (PPCK), EC 4.1.1.49
   ATP + Oxaloacetate → ADP + CO2 + Phosphoenolpyruvate  (cytosol)
   Genes: DKZ30_09310

Genes: DKZ30_07660, DKZ30_07630, DKZ30_00605, DKZ30_06395, b2744_missing, b4226_missing, lp_0841_missing, DKZ30_03255, DKZ30_09310